Generic genome-scale metabolic model of Homo sapiens (saracardoso/Metabolic_Models): Fatty acid oxidation (part 1 of 3)
Organism: Homo sapiens
455 reactions and 65 genes.

1. Transport into the Mitochondria (Carnitine)
   ocosatetraenoylcarnitine [cytosol] ⇌ ocosatetraenoylcarnitine [mitochondria]
   Genes: SLC25A20

2. Aldehyde Dehydrogenase (Pristanal, NAD)
   H2O + NAD+ + 2(S)-pristanal → 2 H+ + NADH + pristanic acid  (cytosol)
   Genes: ALDH3A2
   Evidence: PMID 11591435, 8528251

3. Fatty-Acid- Coenzyme A Ligase, EC 6.2.1.3
   ATP + CoA + pristanic acid → AMP + PPi + Pristanoyl Coenzyme A  (cytosol)
   Genes: SLC27A2
   Evidence: PMID 11591435

4. Transport into the Mitochondria (Carnitine)
   eicosanoylcarnitine [cytosol] ⇌ eicosanoylcarnitine [mitochondria]
   Genes: SLC25A20

5. C160 Transport into the Mitochondria
   L-palmitoylcarnitine [cytosol] ⇌ L-palmitoylcarnitine [mitochondria]
   Genes: SLC25A20
   Evidence: PMID 14598172

6. C161 Transport into the Mitochondria, EC 2.3.1.21
   palmitoleoyl-carnitine [cytosol] ⇌ palmitoleoyl-carnitine [mitochondria]
   Genes: SLC25A20

7. C180 Transport into the Mitochondria
   stearoylcarnitine [cytosol] ⇌ stearoylcarnitine [mitochondria]
   Genes: SLC25A20
   Evidence: PMID 14598172

8. Arachidonic Acid Transport into the Mitochondria
   arachidonyl-carnitine [cytosol] ⇌ arachidonyl-carnitine [mitochondria]
   Genes: SLC25A20
   Evidence: PMID 14598172

9. C226 Transport into the Mitochondria
   docosahexaenoylcarnitine [cytosol] ⇌ docosahexaenoylcarnitine [mitochondria]
   Evidence: PMID 14598172

10. Transport into the Mitochondria (Carnitine)
   (7Z,10Z,13Z,16Z,19Z)-docosapentaenoylcarnitine [cytosol] ⇌ (7Z,10Z,13Z,16Z,19Z)-docosapentaenoylcarnitine [mitochondria]
   Genes: SLC25A20

11. Transport into the Mitochondria (Carnitine), EC 3.5.4.12
   (4Z,7Z,10Z,13Z,16Z)-docosapentaenoylcarnitine [cytosol] ⇌ (4Z,7Z,10Z,13Z,16Z)-docosapentaenoylcarnitine [mitochondria]
   Genes: SLC25A20

12. Transport into the Mitochondria (Carnitine)
   eicosatrienoylcarnitine [cytosol] ⇌ eicosatrienoylcarnitine [mitochondria]
   Genes: SLC25A20

13. Transport of 2, 6 Dimethylheptanoyl Carnitine, Mitochondrial, EC 2.5.1.1
   2,6-dimethylheptanoyl-carnitine [cytosol] ⇌ 2,6-dimethylheptanoyl-carnitine [mitochondria]

14. 4, 8 Dimethylnonanoyl Carnitine Transport, Mitochondrial, EC 2.3.1.21
   4,8-dimethylnonanoylcarnitine [cytosol] ⇌ 4,8-dimethylnonanoylcarnitine [mitochondria]
   Evidence: PMID 9299016, 9819701

15. Transport of 8Z,11Z,14Z,17Z-Eicosatetraenoylcarnitine, Mitochondrial
   (8Z,11Z,14Z,17Z)-eicosatetraenoylcarnitine [cytosol] ⇌ (8Z,11Z,14Z,17Z)-eicosatetraenoylcarnitine [mitochondria]
   Genes: SLC25A20

16. Fatty-Acid- Coenzyme A Ligase, EC 6.2.1.3
   ATP + CoA + elaidate ⇌ (2E)-octadecenoyl-CoA + AMP + PPi  (cytosol)
   Genes: ACSL1
   Evidence: PMID 15292367

17. Carnitine O-Palmitoyltransferase, EC 2.3.1.21
   (2E)-octadecenoyl-CoA + L-carnitine ⇌ (9E)-octadecenoylcarnitine + CoA  (cytosol)
   Genes: CPT1A or CPT1C or CPT1B

18. Transport of (9E)-Octadecenoylcarnitine, Mitochondrial, EC 2.3.1.21
   (9E)-octadecenoylcarnitine [cytosol] ⇌ (9E)-octadecenoylcarnitine [mitochondria]
   Genes: SLC25A20

19. Carnitine Transferase, EC 2.6.1.1
   (9E)-octadecenoylcarnitine + CoA ⇌ (2E)-octadecenoyl-CoA + L-carnitine  (mitochondria)
   Genes: CPT2

20. Beta Oxidation Fatty Acid, EC 4.2.1.74
   (2E)-octadecenoyl-CoA + 5 CoA + 4 FAD + 5 H2O + 5 NAD+ → 5 acetyl-CoA + 4 FADH2 + 5 H+ + 5 NADH + octanoyl-CoA  (mitochondria)
   Genes: ACADM or ACADS

21. Acetyl Coenzyme A C-Acyltransferase, EC 2.3.1.16
   CoA + 3-Oxo-Cis-8-Tetradecenoyl Coenzyme A ⇌ acetyl-CoA + Cis-6-Dodecenoyl Coenzyme A  (mitochondria)
   Genes: HADHA or HADHB or ACAA2
   Evidence: PMID 10407780, 7775433

22. Acyl Coenzyme A Oxidase, EC 1.3.3.6
   O2 + Cis-6-Dodecenoyl Coenzyme A → H2O2 + trans,cis-lauro-2,6-dienoyl-CoA  (mitochondria)
   Genes: ACOX1
   Evidence: PMID 11356164, 7775433

23. Beta Oxidation of Med/Long Chain Fatty Acid, EC 1.3.99.3
   3 CoA + 3 FAD + 3 H2O + 3 NAD+ + octanoyl-CoA → 4 acetyl-CoA + 3 FADH2 + 3 H+ + 3 NADH  (mitochondria)
   Genes: ACADM or ACADS
   Evidence: PMID 2565344, 3035565

24. Trans-Oct-2-Enoyl Coenzyme A Reductase, EC 1.3.1.38
   NADP+ + octanoyl-CoA ⇌ (2E)-octenoyl-CoA + H+ + NADPH  (mitochondria)
   Genes: PECR or MECR
   Evidence: PMID 12654921

25. Acyl-CoA Oxidase, EC 1.3.3.6
   octanoyl-CoA + ubiquinone → (2E)-octenoyl-CoA + ubiquinol  (mitochondria)
   Genes: ACOX3 or ACOX1
   Evidence: PMID 17603022, 1774065, 3597357, 6240978, 7876265

26. Fatty Acid Beta Oxidation (C8->C6), Mitochondrial
   CoA + FAD + H2O + NAD+ + octanoyl-CoA → acetyl-CoA + FADH2 + H+ + hexanoyl-CoA + NADH  (mitochondria)
   Genes: ACADM and ECHS1 and HADH and ACAA2
   Evidence: PMID 20195903, 20490924

27. Trans-Hex-2-Enoyl Coenzyme A Reductase, EC 1.3.1.38
   (2E)-hexenoyl-CoA + H+ + NADPH ⇌ hexanoyl-CoA + NADP+  (mitochondria)
   Genes: PECR or MECR
   Evidence: PMID 12654921

28. Acyl-CoA Oxidase, EC 1.3.3.6
   hexanoyl-CoA + ubiquinone → (2E)-hexenoyl-CoA + ubiquinol  (mitochondria)
   Genes: ACOX3 or ACOX1
   Evidence: PMID 17603022, 1774065, 3597357, 6240978, 7876265

29. Fatty Acid Beta Oxidation (C6:1->C4:0), Mitochondrial
   (2E)-hexenoyl-CoA + CoA + H2O + NAD+ → acetyl-CoA + butyryl-CoA + H+ + NADH  (mitochondria)
   Genes: ECHS1 and HADH and ACAA2
   Evidence: PMID 20195903, 20490924

30. Fatty Acid Beta Oxidation (C4->C2), Mitochondrial
   butyryl-CoA + CoA + FAD + H2O + NAD+ → 2 acetyl-CoA + FADH2 + H+ + NADH  (mitochondria)
   Genes: ACADS and ECHS1 and HADH and ACAA2
   Evidence: PMID 20195903, 20490924

31. Fatty Acid Beta Oxidation (C6->C4), Mitochondrial
   CoA + FAD + H2O + hexanoyl-CoA + NAD+ → acetyl-CoA + butyryl-CoA + FADH2 + H+ + NADH  (mitochondria)
   Genes: ACADM and ECHS1 and HADH and ACAA2
   Evidence: PMID 20195903, 20490924

32. Acyl-Coenzyme A Hydrolase, Mitochondrial
   H2O + hexanoyl-CoA → CoA + H+ + Hexanoate (N-C6:0)  (mitochondria)

33. C161 Transport into the Mitochondria, EC 2.3.1.21
   CoA + hexadecenoylcarnitine(9) ⇌ (2E)-hexadecenoyl-CoA + L-carnitine  (mitochondria)
   Genes: CPT2

34. Beta Oxidation Fatty Acid, EC 4.2.1.74
   (2E)-hexadecenoyl-CoA + 4 CoA + 3 FAD + 4 H2O + 4 NAD+ → 4 acetyl-CoA + 3 FADH2 + 4 H+ + 4 NADH + octanoyl-CoA  (mitochondria)
   Genes: ACADM or ACADS

35. Trans-Hexadec-2-Enoyl Coenzyme A Reductase, EC 1.3.1.38
   NADP+ + palmitoyl-CoA ⇌ (2E)-hexadecenoyl-CoA + H+ + NADPH  (mitochondria)
   Genes: PECR or MECR
   Evidence: PMID 12654921

36. Transport of Octadecenoyl Coenzyme A into Mitochondrial Matrix, EC 2.3.1.21
   CoA + octadecenoylcarnitine(5) ⇌ L-carnitine + oleoyl-CoA  (mitochondria)
   Genes: CPT2
   Evidence: PMID 1528846, 1988962

37. Carnitine Transferase
   CoA + Alpha-Linolenyl Carnitine ⇌ L-carnitine + linolenoyl-CoA  (mitochondria)
   Genes: CPT2

38. Carnitine Transferase
   CoA + (9Z,12Z,15Z,18Z,21Z)-tetracosapentaenoylcarnitine ⇌ L-carnitine + (9Z,12Z,15Z,18Z,21Z)-tetracosapentaenoyl-CoA  (mitochondria)
   Genes: CPT2

39. Carnitine Transferase
   CoA + (6Z,9Z,12Z,15Z,18Z)-tetracosapentaenoylcarnitine ⇌ L-carnitine + (6Z,9Z,12Z,15Z,18Z)-tetracosapentaenoyl-CoA  (mitochondria)
   Genes: CPT2

40. Carnitine Transferase, EC 3.6.1.15
   CoA + (9Z,12Z,15Z,18Z)-tetracosatetraenoylcarnitine ⇌ L-carnitine + (9Z,12Z,15Z,18Z)-tetracosatetraenoyl-CoA  (mitochondria)
   Genes: CPT2

41. Active Transport
   L-carnitine [mitochondria] + propanoyl-CoA [cytosol] ⇌ L-carnitine [cytosol] + propanoyl-CoA [mitochondria]
   Evidence: PMID 12133002, 4475632, 5810070

42. Carnitine O-Palmitoyltransferase, EC 2.3.1.21
   L-carnitine + (2E)-hexadecenoyl-CoA ⇌ CoA + hexadecenoylcarnitine(9)  (cytosol)
   Genes: CPT1A or CPT1C or CPT1B

43. C161 Transport into the Mitochondria, EC 2.3.1.21
   hexadecenoylcarnitine(9) [cytosol] ⇌ hexadecenoylcarnitine(9) [mitochondria]
   Genes: SLC25A20

44. Transport of Octadecenoyl Coenzyme A into Mitochondrial Matrix, EC 2.3.1.21
   L-carnitine + oleoyl-CoA ⇌ CoA + octadecenoylcarnitine(5)  (cytosol)
   Genes: CPT1A or CPT1C or CPT1B
   Evidence: PMID 1988962

45. C181 Transport into the Mitochondria, EC 2.3.1.21
   octadecenoylcarnitine(5) [cytosol] ⇌ octadecenoylcarnitine(5) [mitochondria]
   Genes: SLC25A20
   Evidence: PMID 14598172

46. Carnitine Octadecenoyl Transferase
   CoA + octadecenoylcarnitine(5) ⇌ L-carnitine + oleoyl-CoA  (cytosol)
   Evidence: PMID 21749716

47. Carnitine O-Palmitoyltransferase, EC 2.3.1.21
   L-carnitine + linolenoyl-CoA ⇌ CoA + Alpha-Linolenyl Carnitine  (cytosol)
   Genes: CPT1A or CPT1C or CPT1B

48. Transport into the Mitochondria (Carnitine)
   Alpha-Linolenyl Carnitine [cytosol] ⇌ Alpha-Linolenyl Carnitine [mitochondria]
   Genes: SLC25A20

49. Production of Decanoylcarnitine
   decanoyl-CoA + L-carnitine ⇌ CoA + Decanoyl Carnitine  (cytosol)
   Genes: CPT1A or CPT1C or CPT1B
   Evidence: PMID 18767270, 18075239

50. Transport of Decanoyl Carnitine into Extra Cellular Space
   Decanoyl Carnitine [cytosol] → Decanoyl Carnitine [extracellular]

51. Production of Sebacoylcarnitine
   L-carnitine + Sebacoyl Coenzyme A ⇌ CoA + Sebacoyl Carnitine  (cytosol)
   Genes: CPT1A or CPT1C or CPT1B
   Evidence: PMID 20173117

52. Transport of Sebacoyl Carnitine into Cytosol
   Sebacoyl Carnitine [peroxisome] ⇌ Sebacoyl Carnitine [cytosol]
   Genes: SLC25A20

53. Transport of Sebacoyl Carnitine into Extra Cellular Space
   Sebacoyl Carnitine [cytosol] → Sebacoyl Carnitine [extracellular]
   Evidence: PMID 6959231, 3119938

54. Production of 3-Ohdecanoylcarnitinec
   L-carnitine + (S)-hydroxydecanoyl-CoA ⇌ CoA + 3-Hydroxydecanoylcarnitine  (cytosol)
   Genes: CPT1A or CPT1C or CPT1B

55. Transport of 3-Hydroxydecanoyl Carnitine into Extra Cellular Space
   3-Hydroxydecanoylcarnitine [cytosol] → 3-Hydroxydecanoylcarnitine [extracellular]

56. Production of Dodecanoylcarnitine
   lauroyl-CoA + L-carnitine ⇌ CoA + Lauroyl Carnitine  (cytosol)
   Genes: CPT1A or CPT1C or CPT1B
   Evidence: PMID 12828998, 9498103, 3955080

57. Transport of Lauroyl Carnitine into Extra Cellular Space
   Lauroyl Carnitine [cytosol] → Lauroyl Carnitine [extracellular]
   Evidence: PMID 12828998, 9498103

58. Production of 3-Ohdodecanoylcarnitinec
   L-carnitine + (S)-3-hydroxydodecanoyl-CoA ⇌ CoA + 3-Hydroxydodecanoylcarnitine  (cytosol)
   Genes: CPT1A or CPT1C or CPT1B

59. Transport of 3-Hydroxydodecanoyl Carnitine into Extra Cellular Space
   3-Hydroxydodecanoylcarnitine [cytosol] → 3-Hydroxydodecanoylcarnitine [extracellular]

60. Production of Myristoylcarnitine
   L-carnitine + myristoyl-CoA ⇌ CoA + tetradecanoylcarnitine  (cytosol)
   Genes: CPT1A or CPT1C or CPT1B
   Evidence: PMID 19137688, 15653102, 12403251

61. Production of 3-Hydroxytetradecenoyl Carnitine
   L-carnitine + 3-Hydroxy Tetradecenoyl-7 Coenzyme A ⇌ CoA + 3-Hydroxy Tetradecenoyl-7-Carnitine  (cytosol)
   Genes: CPT1A or CPT1C or CPT1B
   Evidence: PMID 21281499

62. Excretion of 3-Hydroxy Tetradecenoyl-7-Carnitine
   3-Hydroxy Tetradecenoyl-7-Carnitine [cytosol] → 3-Hydroxy Tetradecenoyl-7-Carnitine [extracellular]
   Evidence: PMID 21281499

63. Production of Tetradecadienoylcarnitine
   L-carnitine + Tetradecadienoyl Coenzyme A ⇌ CoA + Tetradecadienoyl Carnitine  (cytosol)
   Genes: CPT1A or CPT1C or CPT1B
   Evidence: PMID 11433098

64. Transport of Tetradecadienoyl Carnitine into Extra Cellular Space
   Tetradecadienoyl Carnitine [cytosol] → Tetradecadienoyl Carnitine [extracellular]

65. Production of 3-Hydroxytetradeca Dienoyl Carnitine
   L-carnitine + 3-Hydroxy Trans5,8Tetradecadienoyl Coenzyme A ⇌ CoA + 3-Hydroxy Trans5,8Tetradecadienoyl Carnitine  (cytosol)
   Genes: CPT1A or CPT1C or CPT1B
   Evidence: PMID 21281499

66. Excretion of 3-Hydroxy Trans5,8Tetradecadienoyl Carnitine
   3-Hydroxy Trans5,8Tetradecadienoyl Carnitine [cytosol] → 3-Hydroxy Trans5,8Tetradecadienoyl Carnitine [extracellular]
   Evidence: PMID 21281499

67. Production of 3-Hydroxytetradecanoylcarnitine
   L-carnitine + (S)-3-hydroxytetradecanoyl-CoA ⇌ CoA + 3-Hydroxy-Tetradecanoyl Carnitine  (cytosol)
   Genes: CPT1A or CPT1C or CPT1B

68. Transport of 3-Hydroxy-Tetradecanoyl Carnitine into Extra Cellular Space
   3-Hydroxy-Tetradecanoyl Carnitine [cytosol] → 3-Hydroxy-Tetradecanoyl Carnitine [extracellular]
   Evidence: PMID 20583174

69. Production of 3-Hydroxyhexadecenoylcarnitine
   L-carnitine + 3-Hydroxyhexadecenoyl Coenzyme A ⇌ CoA + 3-Hydroxyhexadecenoylcarnitine  (cytosol)
   Genes: CPT1A or CPT1C or CPT1B

70. Transport of 3-Hydroxyhexadecenoyl Carnitine into Extra Cellular Space
   3-Hydroxyhexadecenoylcarnitine [cytosol] → 3-Hydroxyhexadecenoylcarnitine [extracellular]

71. Production of 3-Hydroxy Hexadecadienoyl Carnitine
   L-carnitine + 3-Hydroxy Trans7,10-Hexadecadienoyl Coenzyme A ⇌ CoA + 3-Hydroxy Trans7,10-Hexadecadienoyl Carnitine  (cytosol)
   Genes: CPT1A or CPT1C or CPT1B
   Evidence: PMID 21281499

72. Excretion of 3-Hydroxy Trans7,10-Hexadecadienoyl Carnitine
   3-Hydroxy Trans7,10-Hexadecadienoyl Carnitine [cytosol] → 3-Hydroxy Trans7,10-Hexadecadienoyl Carnitine [extracellular]
   Evidence: PMID 21281499

73. Production of Hexadecanedioylcarnitine
   L-carnitine + Hexadecanedioyl Coenzyme A ⇌ CoA + Hexadecanedioic Acid Mono-L-Carnitine Ester  (cytosol)
   Genes: CPT1A or CPT1C or CPT1B
   Evidence: PMID 20173117

74. Transport of Hexadecanedioic Acid Mono-L-Carnitine Ester into Extra Cellular Space
   Hexadecanedioic Acid Mono-L-Carnitine Ester [cytosol] → Hexadecanedioic Acid Mono-L-Carnitine Ester [extracellular]

75. Production of 3-Hydroxyhexadecanoylcarnitinec
   L-carnitine + 3-Hydroxyhexadecanoyl Coenzyme A ⇌ CoA + 3-Hydroxyhexadecanoylcarnitine  (cytosol)
   Genes: CPT1A or CPT1C or CPT1B

76. Transport of 3-Hydroxyhexadecanoyl Carnitine into Extra Cellular Space
   3-Hydroxyhexadecanoylcarnitine [cytosol] → 3-Hydroxyhexadecanoylcarnitine [extracellular]

77. Production of 3-Hydroxyoctadecadienoylcarnitine
   L-carnitine + 3-Hydroxyoctadecadienoyl Coenzyme A ⇌ CoA + 3-Hydroxyoctadecadienoylcarnitine  (cytosol)
   Genes: CPT1A or CPT1C or CPT1B

78. Transport of 3-Hydroxyoctadecadienoyl Carnitine into Extra Cellular Space
   3-Hydroxyoctadecadienoylcarnitine [cytosol] → 3-Hydroxyoctadecadienoylcarnitine [extracellular]

79. Production of 3-Hydroxyoctadecanoylcarnitine
   L-carnitine + (S)-3-Hydroxyoctadecanoyl Coenzyme A ⇌ CoA + 3-Hydroxyoctadecanoyl Carnitine  (cytosol)
   Genes: CPT1A or CPT1C or CPT1B
   Evidence: PMID 7977144

80. Transport of 3-Hydroxyoctadecanoyl Carnitine into Extra Cellular Space
   3-Hydroxyoctadecanoyl Carnitine [cytosol] → 3-Hydroxyoctadecanoyl Carnitine [extracellular]

81. Production of 3-Hydroxybytyryl Carnitinec
   L-carnitine + (R)-3-hydroxybutanoyl-CoA ⇌ CoA + 3-Hydroxy Butyryl Carnitine  (cytosol)
   Genes: CPT1A or CPT1C or CPT1B
   Evidence: PMID 17442642

82. Transport of 3-Hydroxy Butyryl Carnitine into Extra Cellular Space
   3-Hydroxy Butyryl Carnitine [cytosol] → 3-Hydroxy Butyryl Carnitine [extracellular]
   Evidence: PMID 20157782, 11489939

83. Production of Isovalerylcarnitine
   L-carnitine + isovaleryl-CoA ⇌ CoA + Isovaleryl Carnitine  (cytosol)
   Genes: CPT1A or CPT1C or CPT1B
   Evidence: PMID 20807522, 20591710

84. Transport of Isovaleryl Carnitine into the Extra Cellular Space
   Isovaleryl Carnitine [cytosol] → Isovaleryl Carnitine [extracellular]

85. Production of Tiglylcarnitine
   L-carnitine + tiglyl-CoA ⇌ CoA + Tiglyl Carnitine  (cytosol)
   Genes: CPT1A or CPT1C or CPT1B
   Evidence: PMID 8930414, 14518824

86. Transport of Tiglyl Carnitine into the Extra Cellular Fluid
   Tiglyl Carnitine [cytosol] → Tiglyl Carnitine [extracellular]
   Evidence: PMID 20157782

87. Production of Hexanoylcarnitine
   hexanoyl-CoA + L-carnitine ⇌ CoA + Hexanoyl Carnitine  (cytosol)
   Genes: CPT1A or CPT1C or CPT1B
   Evidence: PMID 8214594, 8496747, 8491807

88. Transport of Hexanoyl Carnitine into the Extra Cellular Fluid
   Hexanoyl Carnitine [cytosol] → Hexanoyl Carnitine [extracellular]

89. Production of Adipoylcarnitine
   L-carnitine + Adipoyl Coenzyme A ⇌ CoA + Adipoyl Carnitine  (cytosol)
   Genes: CPT1A or CPT1C or CPT1B

90. Transport of Adipoyl Carnitine into Cytosol
   Adipoyl Carnitine [peroxisome] ⇌ Adipoyl Carnitine [cytosol]
   Genes: SLC25A20

91. Transport of Adipoyl Carnitine into the Extra Cellular Fluid
   Adipoyl Carnitine [cytosol] → Adipoyl Carnitine [extracellular]

92. Production of Suberylcarnitine
   L-carnitine + Suberyl Coenzyme A ⇌ CoA + Suberyl Carnitine  (cytosol)
   Genes: CPT1A or CPT1C or CPT1B

93. Transport of Suberyl Carnitine into the Extra Cellular Space
   Suberyl Carnitine [cytosol] → Suberyl Carnitine [extracellular]
   Evidence: PMID 6959231

94. Transport of Suberyl Carnitine into Cytosol
   Suberyl Carnitine [peroxisome] ⇌ Suberyl Carnitine [cytosol]
   Genes: SLC25A20

95. Formation of Dodecanedioyl Carnitine
   L-carnitine + Dodecanedioyl Coenzyme A ⇌ CoA + Dodecanedioyl Carnitine  (cytosol)
   Genes: CPT1A or CPT1C or CPT1B

96. Excretion of Dodecanedioyl Carnitine
   Dodecanedioyl Carnitine [cytosol] → Dodecanedioyl Carnitine [extracellular]

97. Transport of Dodecanedioyl Carnitine into Cytosol
   Dodecanedioyl Carnitine [peroxisome] ⇌ Dodecanedioyl Carnitine [cytosol]
   Genes: SLC25A20

98. Malonylcoa->Malonylcarnitine
   L-carnitine + malonyl-CoA ⇌ CoA + Malonyl Carnitine  (cytosol)
   Genes: CPT1A or CPT1C or CPT1B
   Evidence: PMID 12651823, 18192268

99. Transport of Malonyl Carnitine into Extra Cellular Space
   Malonyl Carnitine [cytosol] → Malonyl Carnitine [extracellular]

100. Succ->C4Dcc
   L-carnitine + succinyl-CoA ⇌ CoA + Succinyl Carnitine  (cytosol)
   Genes: CPT1A or CPT1C or CPT1B
   Evidence: PMID 15060085

101. Transport of Succinyl Carnitine into Cytosol
   Succinyl Carnitine [peroxisome] ⇌ Succinyl Carnitine [cytosol]
   Genes: SLC25A20

102. Transport of Succinyl Carnitine into the Extra Cellular Space
   Succinyl Carnitine [cytosol] → Succinyl Carnitine [extracellular]

103. Production of Glutaryl Carnitine
   H+ + L-carnitine + glutaryl-CoA ⇌ CoA + Glutaryl Carnitine  (cytosol)
   Genes: CPT1A or CPT1C or CPT1B
   Evidence: PMID 16602100

104. Transport of Glutaryl Carnitine into the Extra Cellular Fluid
   Glutaryl Carnitine [cytosol] → Glutaryl Carnitine [extracellular]

105. (3-Hydroxyisovalerylcoa->3-Hydroxyisovalerylcarnitine)
   L-carnitine + 3-Hydroxyisovaleryl Coenzyme A ⇌ CoA + 3-Hydroxy-Isovaleryl Carnitine  (cytosol)
   Genes: CPT1A or CPT1C or CPT1B

106. Transport of 3-Hydroxy-Isovaleryl Carnitine into Extra Cellular Space
   3-Hydroxy-Isovaleryl Carnitine [cytosol] → 3-Hydroxy-Isovaleryl Carnitine [extracellular]

107. Transport of 11-Octadecenoyl Carnitine into the Mitochondrial Matrix
   L-carnitine + 11-Octadecenoyl Coenzyme A ⇌ CoA + 11-Octadecenoyl Carnitine  (cytosol)
   Genes: CPT1A or CPT1C or CPT1B

108. Transport of 11-Octadecenoyl Carnitine into the Mitochondrial Matrix
   11-Octadecenoyl Carnitine [cytosol] ⇌ 11-Octadecenoyl Carnitine [mitochondria]
   Genes: SLC25A20

109. Transport of 11-Octadecenoyl Carnitine into the Mitochondrial Matrix
   CoA + 11-Octadecenoyl Carnitine ⇌ L-carnitine + 11-Octadecenoyl Coenzyme A  (mitochondria)
   Genes: CPT2

110. Beta Oxidation Fatty Acid, EC 4.2.1.74
   5 CoA + 4 FAD + 5 H2O + 5 NAD+ + 11-Octadecenoyl Coenzyme A → 5 acetyl-CoA + 4 FADH2 + 5 H+ + 5 NADH + octanoyl-CoA  (mitochondria)
   Genes: ACADM or ACADS

111. Fatty Acid Beta Oxidation (C18:1->C16:1), Mitochondrial
   CoA + FAD + H2O + NAD+ + 11-Octadecenoyl Coenzyme A → acetyl-CoA + FADH2 + H+ + NADH + palmitoleoyl-CoA  (mitochondria)
   Genes: ACADVL and HADHA and HADHB
   Evidence: PMID 20195903, 20490924

112. Beta Oxidation Fatty Acid, EC 4.2.1.74
   4 CoA + 3 FAD + 4 H2O + 4 NAD+ + palmitoleoyl-CoA → 4 acetyl-CoA + 3 FADH2 + 4 H+ + 4 NADH + octanoyl-CoA  (mitochondria)
   Genes: ACADM or ACADS

113. Fatty Acid Beta Oxidation (C16:1->C14:1), Mitochondrial
   CoA + FAD + H2O + NAD+ + palmitoleoyl-CoA → acetyl-CoA + FADH2 + H+ + NADH + 7-Tetradecenoyl Coenzyme A  (mitochondria)
   Genes: ACADVL and HADHA and HADHB
   Evidence: PMID 20195903, 20490924

114. Fatty Acid Beta Oxidation (C14:1->C12:1), Mitochondrial
   CoA + FAD + H2O + NAD+ + 7-Tetradecenoyl Coenzyme A → acetyl-CoA + FADH2 + H+ + NADH + 5-Dodecenoyl Coenzyme A  (mitochondria)
   Genes: ACADVL and HADHA and HADHB
   Evidence: PMID 20195903, 20490924

115. Fatty Acid Beta Oxidation (C12:1->C10:1), Mitochondrial
   CoA + FAD + H2O + NAD+ + 5-Dodecenoyl Coenzyme A → acetyl-CoA + FADH2 + H+ + NADH + trans-3-decenoyl-CoA  (mitochondria)
   Genes: ACADM and ECHS1 and HADH and ACAA2
   Evidence: PMID 20195903, 20490924

116. Fatty Acid Beta Oxidation (C14:1->C14:1Oh), Mitochondrial
   FAD + H2O + 7-Tetradecenoyl Coenzyme A → FADH2 + 3-Hydroxy Tetradecenoyl-7 Coenzyme A  (mitochondria)
   Genes: ACADVL and HADHA
   Evidence: PMID 21281499

117. Transport of 3-Hydroxytetradecenoyl Coenzyme A from Mitochondria into Cytosol
   3-Hydroxy Tetradecenoyl-7 Coenzyme A [mitochondria] ⇌ 3-Hydroxy Tetradecenoyl-7 Coenzyme A [cytosol]
   Genes: DBI
   Evidence: PMID 20511713, 11859412, 16908521, 8001684

118. Production of 3-Hydroxyhexadecenoylcoa
   FAD + H2O + palmitoleoyl-CoA → FADH2 + 3-Hydroxyhexadecenoyl Coenzyme A  (mitochondria)
   Genes: ACADVL and HADHA
   Evidence: PMID 9510849

119. Transport of 3-Hydroxyhexadecenoylcoa from Mitochondria into the Cytosol
   3-Hydroxyhexadecenoyl Coenzyme A [mitochondria] ⇌ 3-Hydroxyhexadecenoyl Coenzyme A [cytosol]
   Genes: DBI
   Evidence: PMID 20511713, 11859412, 16908521, 8001684

120. Beta Oxidation of Fatty Acid, EC 4.2.1.74
   5 CoA + 2 FAD + 5 H2O + linolenoyl-CoA + 5 NAD+ → 5 acetyl-CoA + 2 FADH2 + 5 H+ + 5 NADH + octanoyl-CoA  (mitochondria)
   Genes: ACADM or ACADS

121. Fatty Acid Beta Oxidation (C18:3->C16:3), Mitochondrial
   CoA + FAD + H2O + linolenoyl-CoA + NAD+ → acetyl-CoA + FADH2 + H+ + NADH + 7,10,13-Hexadecatrienoyl Coenzyme A  (mitochondria)
   Genes: ACADVL and HADHA and HADHB
   Evidence: PMID 20195903, 20490924

122. Fatty Acid Beta Oxidation (C16:3->C14:3), Mitochondrial
   CoA + FAD + H2O + NAD+ + 7,10,13-Hexadecatrienoyl Coenzyme A → acetyl-CoA + FADH2 + H+ + NADH + 5,8,11-Tetradecatrienoyl Coenzyme A  (mitochondria)
   Genes: ACADVL and HADHA and HADHB
   Evidence: PMID 20195903, 20490924

123. Fatty Acid Beta Oxidation (C14:3->C12:3), Mitochondrial
   CoA + FAD + H2O + NAD+ + 5,8,11-Tetradecatrienoyl Coenzyme A → acetyl-CoA + FADH2 + H+ + NADH + 3,6,9-Dodecatrienoyl Coenzyme A  (mitochondria)
   Genes: ACADVL and HADHA and HADHB
   Evidence: PMID 20195903, 20490924

124. Isomerization (C12:3), Mitochondrial
   3,6,9-Dodecatrienoyl Coenzyme A → 2,6,9-Dodecatrienoyl Coenzyme A  (mitochondria)
   Genes: ECI1

125. Fatty Acid Beta Oxidation (C12:3->C10:2), Mitochondrial
   CoA + H2O + NAD+ + 2,6,9-Dodecatrienoyl Coenzyme A → acetyl-CoA + H+ + NADH + 4,7-Decadienoyl Coenzyme A  (mitochondria)
   Genes: ECHS1 and HADH and ACAA2
   Evidence: PMID 20195903, 20490924

126. Fatty Acid Beta Oxidation (C10:2->C10:3), Mitochondrial
   FAD + 4,7-Decadienoyl Coenzyme A → FADH2 + 2,4,7-Decatrienoyl Coenzyme A  (mitochondria)
   Genes: ACADM
   Evidence: PMID 15337167

127. Fatty Acid Beta Oxidation (C10:3->C10:2), Mitochondrial
   H+ + NADPH + 2,4,7-Decatrienoyl Coenzyme A → NADP+ + 3,7-Decadienoyl Coenzyme A  (mitochondria)
   Genes: DECR1
   Evidence: PMID 7818482

128. Isomerization (C10:2), Mitochondrial
   3,7-Decadienoyl Coenzyme A → 2,7-Decadienoyl Coenzyme A  (mitochondria)
   Genes: ECI1

129. Fatty Acid Beta Oxidation (C10:2->C8:1), Mitochondrial
   CoA + H2O + NAD+ + 2,7-Decadienoyl Coenzyme A → acetyl-CoA + H+ + NADH + 5-Octenoyl Coenzyme A  (mitochondria)
   Genes: ECHS1 and HADH and ACAA2
   Evidence: PMID 20195903, 20490924

130. Fatty Acid Beta Oxidation (C8:1->C6:1), Mitochondrial
   CoA + FAD + H2O + NAD+ + 5-Octenoyl Coenzyme A → acetyl-CoA + FADH2 + H+ + NADH + 3-Hexenoyl Coenzyme A  (mitochondria)
   Genes: ACADM and ECHS1 and HADH and ACAA2
   Evidence: PMID 20195903, 20490924

131. Isomerization (C6:1), Mitochondrial
   3-Hexenoyl Coenzyme A → (2E)-hexenoyl-CoA  (mitochondria)
   Genes: ECI1

132. Hydrolysis of 7, 10, 13-Hexadecatrienoylcoa to 7, 10, 13-Hexadecatrienoic Acid, EC 3.1.2.2
   H2O + 7,10,13-Hexadecatrienoyl Coenzyme A → CoA + H+ + (Z,Z,Z)-7,10,13-Hexadecatrienoic Acid  (mitochondria)
   Genes: ACOT7 or ACOT8 or ACOT13 or ACOT2
   Evidence: PMID 11755680

133. Beta Oxidation Fatty Acid, EC 4.2.1.74
   5 CoA + 4 FAD + 5 H2O + 5 NAD+ + oleoyl-CoA → 5 acetyl-CoA + 4 FADH2 + 5 H+ + 5 NADH + octanoyl-CoA  (mitochondria)
   Genes: ACADM or ACADS

134. Fatty-Acid- Coenzyme A Ligase, EC 6.2.1.3
   ATP + CoA + Phytanate ⇌ AMP + phytanoyl-CoA + PPi  (cytosol)
   Genes: SLC27A2

135. Fatty-Acid- Coenzyme A Ligase (Butanoate), Mitochondrial, EC 6.2.1.2
   ATP + CoA + butyrate → AMP + butyryl-CoA + PPi  (mitochondria)
   Genes: ACSM1
   Evidence: PMID 11470804, 3297476

136. Beta Oxidation of Long Chain Fatty Acid (Odd Chain), EC 1.3.99.3
   7 CoA + 7 FAD + 7 H2O + heptadecanoyl-CoA + 7 NAD+ → 7 acetyl-CoA + 7 FADH2 + 7 H+ + 7 NADH + propanoyl-CoA  (mitochondria)
   Genes: ACADM
   Evidence: PMID 2565344

137. Beta Oxidation of Fatty Acid, EC 4.2.1.74
   5 CoA + 3 FAD + 5 H2O + linoleoyl-CoA + 5 NAD+ → 5 acetyl-CoA + 3 FADH2 + 5 H+ + 5 NADH + octanoyl-CoA  (mitochondria)
   Genes: ACADM or ACADS

138. Beta Oxidation of Fatty Acid, EC 4.2.1.74
   (6Z,9Z)-octadecadienoyl-CoA + 5 CoA + 3 FAD + 5 H2O + 5 NAD+ → 5 acetyl-CoA + 3 FADH2 + 5 H+ + 5 NADH + octanoyl-CoA  (mitochondria)
   Genes: ACADM or ACADS

139. Beta Oxidation of Long Chain Fatty Acid, EC 4.2.1.74
   CoA + eicosanoyl-CoA + FAD + H2O + NAD+ → acetyl-CoA + FADH2 + H+ + NADH + stearoyl-CoA  (mitochondria)
   Genes: ACADM or ACADS

140. Beta Oxidation of Long Chain Fatty Acid, EC 1.3.99.3
   CoA + FAD + H2O + NAD+ + stearoyl-CoA → acetyl-CoA + FADH2 + H+ + NADH + palmitoyl-CoA  (mitochondria)
   Genes: ACADM or ACADS
   Evidence: PMID 2565344, 3035565

141. Beta Oxidation of Long Chain Fatty Acid, EC 1.3.99.3
   7 CoA + 7 FAD + 7 H2O + 7 NAD+ + palmitoyl-CoA → 8 acetyl-CoA + 7 FADH2 + 7 H+ + 7 NADH  (mitochondria)
   Genes: ACADM or ACADS
   Evidence: PMID 2565344, 3035565

142. Beta Oxidation of Long Chain Fatty Acid, EC 4.2.1.74
   4 CoA + 4 FAD + 4 H2O + 4 NAD+ + palmitoyl-CoA → 4 acetyl-CoA + 4 FADH2 + 4 H+ + 4 NADH + octanoyl-CoA  (mitochondria)
   Genes: ACADM or ACADS

143. Palmitoyl Coenzyme A:Oxygen 2-Oxidoreductase, EC 1.3.99.3
   palmitoyl-CoA + ubiquinone → (2E)-hexadecenoyl-CoA + ubiquinol  (mitochondria)
   Genes: ACADVL or ACOX3 or ACADL or ACADM or ACOX1
   Evidence: PMID 17603022, 1774065, 3597357, 6240978, 7876265

144. Fatty Acid Beta Oxidation (C16->C14), Mitochondrial
   CoA + FAD + H2O + NAD+ + palmitoyl-CoA → acetyl-CoA + FADH2 + H+ + myristoyl-CoA + NADH  (mitochondria)
   Genes: ACADVL and HADHA and HADHB
   Evidence: PMID 20195903, 20490924

145. Beta Oxidation of Long Chain Fatty Acid, EC 1.3.99.3
   6 CoA + 6 FAD + 6 H2O + myristoyl-CoA + 6 NAD+ → 7 acetyl-CoA + 6 FADH2 + 6 H+ + 6 NADH  (mitochondria)
   Genes: ACADM or ACADS
   Evidence: PMID 2565344

146. Trans-Tetradec-2-Enoyl Coenzyme A Reductase, EC 1.3.1.38
   myristoyl-CoA + NADP+ ⇌ (2E)-tetradecenoyl-CoA + H+ + NADPH  (mitochondria)
   Genes: PECR or MECR
   Evidence: PMID 12654921

147. Acyl-CoA Oxidase, EC 1.3.3.6
   myristoyl-CoA + ubiquinone → (2E)-tetradecenoyl-CoA + ubiquinol  (mitochondria)
   Genes: ACOX3 or ACOX1
   Evidence: PMID 17603022, 1774065, 3597357, 6240978, 7876265

148. Fatty Acid Beta Oxidation (C14->C12), Mitochondrial
   CoA + FAD + H2O + myristoyl-CoA + NAD+ → acetyl-CoA + FADH2 + H+ + lauroyl-CoA + NADH  (mitochondria)
   Genes: ACADVL and HADHA and HADHB
   Evidence: PMID 20195903, 20490924

149. Trans-Dodec-2-Enoyl Coenzyme A Reductase, EC 1.3.1.38
   lauroyl-CoA + NADP+ ⇌ (2E)-dodecenoyl-CoA + H+ + NADPH  (mitochondria)
   Genes: PECR or MECR
   Evidence: PMID 12654921

150. Acyl-CoA Oxidase, EC 1.3.3.6
   lauroyl-CoA + ubiquinone → (2E)-dodecenoyl-CoA + ubiquinol  (mitochondria)
   Genes: ACOX3 or ACOX1
   Evidence: PMID 17603022, 1774065, 3597357, 6240978, 7876265

151. Fatty Acid Beta Oxidation (C12->C10), Mitochondrial
   CoA + FAD + H2O + lauroyl-CoA + NAD+ → acetyl-CoA + decanoyl-CoA + FADH2 + H+ + NADH  (mitochondria)
   Genes: ACADM and ECHS1 and HADH and ACAA2
   Evidence: PMID 20195903, 20490924

152. Trans-Dec-2-Enoyl Coenzyme A Reductase, EC 1.3.1.38
   decanoyl-CoA + NADP+ ⇌ (2E)-decenoyl-CoA + H+ + NADPH  (mitochondria)
   Genes: PECR or MECR
   Evidence: PMID 12654921

153. Fatty Acid Beta Oxidation (C10:1->C8), Mitochondrial
   (2E)-decenoyl-CoA + CoA + H2O + NAD+ → acetyl-CoA + H+ + NADH + octanoyl-CoA  (mitochondria)
   Genes: ECHS1 and HADH and ACAA2
   Evidence: PMID 20195903, 20490924

154. Acyl-CoA Oxidase, EC 1.3.3.6
   decanoyl-CoA + ubiquinone → (2E)-decenoyl-CoA + ubiquinol  (mitochondria)
   Genes: ACOX3 or ACOX1
   Evidence: PMID 17603022, 1774065, 3597357, 6240978, 7876265

155. Fatty Acid Beta Oxidation (C10->Ohc10), Mitochondrial
   decanoyl-CoA + FAD + H2O → (S)-hydroxydecanoyl-CoA + FADH2  (mitochondria)
   Genes: ACADM and ECHS1
   Evidence: PMID 1730577, 1912723, 7318031

156. Transport of (S)-3-Hydroxydecanoyl Coenzyme A from Mitochondria into the Cytosol
   (S)-hydroxydecanoyl-CoA [mitochondria] ⇌ (S)-hydroxydecanoyl-CoA [cytosol]
   Genes: DBI
   Evidence: PMID 20511713, 11859412, 16908521, 8001684

157. Fatty Acid Beta Oxidation (C10->C8), Mitochondrial
   CoA + decanoyl-CoA + FAD + H2O + NAD+ → acetyl-CoA + FADH2 + H+ + NADH + octanoyl-CoA  (mitochondria)
   Genes: ACADM and ECHS1 and HADH and ACAA2
   Evidence: PMID 20195903, 20490924

158. Fatty Acid Beta Oxidation (C12->Ohc12), Mitochondrial
   FAD + H2O + lauroyl-CoA → (S)-3-hydroxydodecanoyl-CoA + FADH2  (mitochondria)
   Genes: ACADM and ECHS1
   Evidence: PMID 1730577

159. Transport of (S)-3-Hydroxydodecanoyl Coenzyme A from Mitochondria into the Cytosol
   (S)-3-hydroxydodecanoyl-CoA [mitochondria] ⇌ (S)-3-hydroxydodecanoyl-CoA [cytosol]
   Genes: DBI
   Evidence: PMID 20511713, 11859412, 16908521, 8001684

160. Fatty Acid Beta Oxidation (C14->C14Oh), Mitochondrial
   FAD + H2O + myristoyl-CoA → (S)-3-hydroxytetradecanoyl-CoA + FADH2  (mitochondria)
   Genes: ACADVL and HADHA
   Evidence: PMID 11427448

161. Transport of (S)-3-Hydroxytetradecanoyl Coenzyme A from Mitochondria into the Cytosol
   (S)-3-hydroxytetradecanoyl-CoA [mitochondria] ⇌ (S)-3-hydroxytetradecanoyl-CoA [cytosol]
   Genes: DBI
   Evidence: PMID 20511713, 11859412, 16908521, 8001684

162. Fatty Acid Beta Oxidation (C16->C16Oh), Mitochondrial
   FAD + H2O + palmitoyl-CoA → FADH2 + 3-Hydroxyhexadecanoyl Coenzyme A  (mitochondria)
   Genes: ACADVL and HADHA
   Evidence: PMID 9510849

163. Transport of 3-Hydroxyhexadecanoylcoa from Mitochondria into the Cytosol
   3-Hydroxyhexadecanoyl Coenzyme A [mitochondria] ⇌ 3-Hydroxyhexadecanoyl Coenzyme A [cytosol]
   Genes: DBI
   Evidence: PMID 20511713, 11859412, 16908521, 8001684

164. Fatty Acid Beta Oxidation (C18->C18Oh), Mitochondrial
   FAD + H2O + stearoyl-CoA → FADH2 + (S)-3-Hydroxyoctadecanoyl Coenzyme A  (mitochondria)
   Genes: ACADVL and HADHA
   Evidence: PMID 11751554